262 (emmaatlls/git_repository_emma): Transport, Inner Membrane (part 2 of 2)
Organism: an organism or community that the file does not name
173 reactions and 81 genes.
The model file names no subsystems; reactions are grouped by the subsystem or pathway that their identifiers have in BiGG, VMH, KEGG or MetaCyc, so a group may be only a fragment of its pathway.

- ATP [cytosol] + H2O [cytosol] + Methanesulfonate [periplasm] → ADP [cytosol] + H+ [cytosol] + Methanesulfonate [cytosol] + Phosphate [cytosol]. Methanesulfonate transport via ABC system (periplasm), encoded by HEJEAJ_03192. MetaNetX MNXR101741.
- M-Xylene [periplasm] ⇌ M-Xylene [cytosol]. Passive diffusion, no gene assigned. MetaNetX MNXR101794.
- H+ [periplasm] + Potassium [periplasm] + Nickel [cytosol] → H+ [cytosol] + Potassium [cytosol] + Nickel [periplasm]. Nickel transport out via antiport (periplasm), encoded by HEJEAJ_00780 or HEJEAJ_02198 or (HEJEAJ_01554 and HEJEAJ_02823). MetaNetX MNXR101957.
- ATP [cytosol] + H2O [cytosol] + Nitrate [periplasm] → ADP [cytosol] + H+ [cytosol] + Nitrate [cytosol] + Phosphate [cytosol]. Nitrate transport via ABC system (periplasm) (EC 3.6.3.26), encoded by HEJEAJ_02950. Rhea 13181, 13182; MetaNetX MNXR101991.
- H+ [periplasm] + Nitrate [periplasm] → H+ [cytosol] + Nitrate [cytosol]. Nitrate transport in via proton symport (periplasm), encoded by HEJEAJ_02949. MetaNetX MNXR101993.
- Formate [cytosol] + Oxalate [periplasm] ⇌ Formate [periplasm] + Oxalate [cytosol]. Oxalate:Formate antiporter (periplasm), no gene assigned. MetaNetX MNXR102242.
- ATP [cytosol] + H2O [cytosol] + 1,2-didodecanoyl-sn-glycerol 3-phosphate [cytosol] → ADP [cytosol] + H+ [cytosol] + 1,2-didodecanoyl-sn-glycerol 3-phosphate [periplasm] + Phosphate [cytosol]. Phosphatidate transport via ABC system (n-C12:0, periplasm), encoded by HEJEAJ_01053 or HEJEAJ_01768 or HEJEAJ_02756. MetaNetX MNXR102304.
- ATP [cytosol] + H2O [cytosol] + 1,2-ditetradecanoyl-sn-glycerol 3-phosphate [cytosol] → ADP [cytosol] + H+ [cytosol] + 1,2-ditetradecanoyl-sn-glycerol 3-phosphate [periplasm] + Phosphate [cytosol]. Phosphatidate transport via ABC system (n-C14:0, periplasm), encoded by HEJEAJ_01053 or HEJEAJ_01768. MetaNetX MNXR102305.
- ATP [cytosol] + H2O [cytosol] + 1,2-ditetradec-7-enoyl-sn-glycerol 3-phosphate [cytosol] → ADP [cytosol] + H+ [cytosol] + 1,2-ditetradec-7-enoyl-sn-glycerol 3-phosphate [periplasm] + Phosphate [cytosol]. Phosphatidate transport via ABC system (n-C14:1, periplasm), encoded by HEJEAJ_01053 or HEJEAJ_01768. MetaNetX MNXR102306.
- ATP [cytosol] + H2O [cytosol] + 1,2-dihexadecanoyl-sn-glycerol 3-phosphate [cytosol] → ADP [cytosol] + H+ [cytosol] + 1,2-dihexadecanoyl-sn-glycerol 3-phosphate [periplasm] + Phosphate [cytosol]. Phosphatidate transport via ABC system (n-C16:0, periplasm), encoded by HEJEAJ_01053 or HEJEAJ_01768 or HEJEAJ_02756. MetaNetX MNXR102307.
- ATP [cytosol] + H2O [cytosol] + 1,2-dihexadec-9-enoyl-sn-glycerol 3-phosphate [cytosol] → ADP [cytosol] + H+ [cytosol] + 1,2-dihexadec-9-enoyl-sn-glycerol 3-phosphate [periplasm] + Phosphate [cytosol]. Phosphatidate transport via ABC system (n-C16:1, periplasm), encoded by HEJEAJ_01053 or HEJEAJ_01768 or HEJEAJ_02756. MetaNetX MNXR102308.
- ATP [cytosol] + H2O [cytosol] + 1,2-dioctadecanoyl-sn-glycerol 3-phosphate [cytosol] → ADP [cytosol] + H+ [cytosol] + 1,2-dioctadecanoyl-sn-glycerol 3-phosphate [periplasm] + Phosphate [cytosol]. Phosphatidate transport via ABC system (n-C18:0, periplasm), encoded by HEJEAJ_01053 or HEJEAJ_01768 or HEJEAJ_02756. MetaNetX MNXR102309.
- ATP [cytosol] + H2O [cytosol] + 1,2-dioctadec-11-enoyl-sn-glycerol 3-phosphate [cytosol] → ADP [cytosol] + H+ [cytosol] + 1,2-dioctadec-11-enoyl-sn-glycerol 3-phosphate [periplasm] + Phosphate [cytosol]. Phosphatidate transport via ABC system (n-C18:1, periplasm), encoded by HEJEAJ_01053 or HEJEAJ_01768 or HEJEAJ_02756. MetaNetX MNXR102310.
- ATP [cytosol] + H2O [cytosol] + Phosphatidylethanolamine (dihexadecanoyl, n-C16:0) [cytosol] → ADP [cytosol] + H+ [cytosol] + Phosphatidylethanolamine (dihexadecanoyl, n-C16:0) [periplasm] + Phosphate [cytosol]. Phosphatidylethanolamine transport via ABC system (n-C16:0, periplasm), encoded by HEJEAJ_01053 or HEJEAJ_01768 or HEJEAJ_02756. MetaNetX MNXR102444.
- ATP [cytosol] + H2O [cytosol] + Phosphatidylethanolamine (dihexadec-9enoyl, n-C16:1) [cytosol] → ADP [cytosol] + H+ [cytosol] + Phosphatidylethanolamine (dihexadec-9enoyl, n-C16:1) [periplasm] + Phosphate [cytosol]. Phosphatidylethanolamine transport via ABC system (n-C16:1, periplasm), encoded by HEJEAJ_01053 or HEJEAJ_01768 or HEJEAJ_02756. MetaNetX MNXR102445.
- ATP [cytosol] + H2O [cytosol] + Phosphatidylethanolamine (dioctadecanoyl, n-C18:0) [cytosol] → ADP [cytosol] + H+ [cytosol] + Phosphatidylethanolamine (dioctadecanoyl, n-C18:0) [periplasm] + Phosphate [cytosol]. Phosphatidylethanolamine transport via ABC system (n-C18:0, periplasm), encoded by HEJEAJ_01053 or HEJEAJ_01768 or HEJEAJ_02756. MetaNetX MNXR102450.
- ATP [cytosol] + H2O [cytosol] + Phosphatidylethanolamine (dioctadec-11-enoyl, n-C18:1) [cytosol] → ADP [cytosol] + H+ [cytosol] + Phosphatidylethanolamine (dioctadec-11-enoyl, n-C18:1) [periplasm] + Phosphate [cytosol]. Phosphatidylethanolamine transport via ABC system (n-C18:1, periplasm), encoded by HEJEAJ_01053 or HEJEAJ_01768 or HEJEAJ_02756. MetaNetX MNXR102459.
- ATP [cytosol] + H2O [cytosol] + Phosphatidylglycerol (didodecanoyl, n-C12:0) [cytosol] → ADP [cytosol] + H+ [cytosol] + Phosphatidylglycerol (didodecanoyl, n-C12:0) [periplasm] + Phosphate [cytosol]. Phosphatidylglycerol transport via ABC system (n-C12:0, periplasm), encoded by HEJEAJ_01053 or HEJEAJ_01768 or HEJEAJ_02756. MetaNetX MNXR102516.
- ATP [cytosol] + H2O [cytosol] + Phosphatidylglycerol (ditetradecanoyl, n-C14:0) [cytosol] → ADP [cytosol] + H+ [cytosol] + Phosphatidylglycerol (ditetradecanoyl, n-C14:0) [periplasm] + Phosphate [cytosol]. Phosphatidylglycerol transport via ABC system (n-C14:0, periplasm), encoded by HEJEAJ_01053 or HEJEAJ_01768 or HEJEAJ_02756. MetaNetX MNXR102517.
- ATP [cytosol] + H2O [cytosol] + Phosphatidylglycerol (ditetradec-7-enoyl, n-C14:1) [cytosol] → ADP [cytosol] + H+ [cytosol] + Phosphatidylglycerol (ditetradec-7-enoyl, n-C14:1) [periplasm] + Phosphate [cytosol]. Phosphatidylglycerol transport via ABC system (n-C14:1, periplasm), encoded by HEJEAJ_01053 or HEJEAJ_01768 or HEJEAJ_02756. MetaNetX MNXR102518.
- ATP [cytosol] + H2O [cytosol] + Phosphatidylglycerol (dihexadecanoyl, n-C16:0) [cytosol] → ADP [cytosol] + H+ [cytosol] + Phosphatidylglycerol (dihexadecanoyl, n-C16:0) [periplasm] + Phosphate [cytosol]. Phosphatidylglycerol transport via ABC system (n-C16:0, periplasm), encoded by HEJEAJ_01053 or HEJEAJ_01768 or HEJEAJ_02756. MetaNetX MNXR102519.
- ATP [cytosol] + H2O [cytosol] + Phosphatidylglycerol (dihexadec-9-enoyl, n-C16:1) [cytosol] → ADP [cytosol] + H+ [cytosol] + Phosphatidylglycerol (dihexadec-9-enoyl, n-C16:1) [periplasm] + Phosphate [cytosol]. Phosphatidylglycerol transport via ABC system (n-C16:1, periplasm), encoded by HEJEAJ_01053 or HEJEAJ_01768 or HEJEAJ_02756. MetaNetX MNXR102520.
- ATP [cytosol] + H2O [cytosol] + Phosphatidylglycerol (dioctadecanoyl, n-C18:0) [cytosol] → ADP [cytosol] + H+ [cytosol] + Phosphatidylglycerol (dioctadecanoyl, n-C18:0) [periplasm] + Phosphate [cytosol]. Phosphatidylglycerol transport via ABC system (n-C18:0, periplasm), encoded by HEJEAJ_01053 or HEJEAJ_01768 or HEJEAJ_02756. MetaNetX MNXR102521.
- ATP [cytosol] + H2O [cytosol] + Phosphatidylglycerol (dioctadec-11-enoyl, n-C18:1) [cytosol] → ADP [cytosol] + H+ [cytosol] + Phosphatidylglycerol (dioctadec-11-enoyl, n-C18:1) [periplasm] + Phosphate [cytosol]. Phosphatidylglycerol transport via ABC system (n-C18:1, periplasm), encoded by HEJEAJ_01053 or HEJEAJ_01768 or HEJEAJ_02756. MetaNetX MNXR102524.
- ATP [cytosol] + H2O [cytosol] + Phosphatidylglycerophosphate (dihexadecanoyl, n-C16:0) [cytosol] → ADP [cytosol] + H+ [cytosol] + Phosphatidylglycerophosphate (dihexadecanoyl, n-C16:0) [periplasm] + Phosphate [cytosol]. Phosphatidylglycerophosphate transport via ABC system (n-C16:0, periplasm), encoded by HEJEAJ_01053 or HEJEAJ_01768 or HEJEAJ_02756. MetaNetX MNXR102553.
- ATP [cytosol] + H2O [cytosol] + Phosphatidylglycerophosphate (dioctadecanoyl, n-C18:0) [cytosol] → ADP [cytosol] + H+ [cytosol] + Phosphatidylglycerophosphate (dioctadecanoyl, n-C18:0) [periplasm] + Phosphate [cytosol]. Phosphatidylglycerophosphate transport via ABC system (n-C18:0, periplasm), encoded by HEJEAJ_01053 or HEJEAJ_01768 or HEJEAJ_02756. MetaNetX MNXR102555.
- ATP [cytosol] + H2O [cytosol] + Phosphatidylglycerophosphate (dioctadec-11-enoyl, n-C18:1) [cytosol] → ADP [cytosol] + H+ [cytosol] + Phosphatidylglycerophosphate (dioctadec-11-enoyl, n-C18:1) [periplasm] + Phosphate [cytosol]. Phosphatidylglycerophosphate transport via ABC system (n-C18:1, periplasm), encoded by HEJEAJ_01053 or HEJEAJ_01768 or HEJEAJ_02756. MetaNetX MNXR102558.
- H2O [cytosol] + Diphosphate [cytosol] → H+ [periplasm] + 2 Phosphate [cytosol]. Inorganic diphosphatase (one proton translocation) (periplasm) (EC 3.6.1.1), encoded by HEJEAJ_02739. Rhea 24576, 24577; KEGG R00004; MetaNetX MNXR100808.
- Sodium [periplasm] + Propionate (n-C3:0) [periplasm] → Sodium [cytosol] + Propionate (n-C3:0) [cytosol]. Na+/Propionate symporter (periplasm), no gene assigned. MetaNetX MNXR103093.
- Reduced pyrroloquinoline-quinone [cytosol] ⇌ Reduced pyrroloquinoline-quinone [periplasm]. Pyrrolo quinoline quinone transport inner membrane, no gene assigned.
- Pyrroloquinoline-quinone [cytosol] ⇌ Pyrroloquinoline-quinone [periplasm]. Pyrrolo quinoline quinone transport inner membrane, no gene assigned.
- H+ [periplasm] + L-Proline [periplasm] → H+ [cytosol] + L-Proline [cytosol]. L-proline reversible transport via proton symport (periplasm), encoded by HEJEAJ_02124 or HEJEAJ_03189. Rhea 28963, 28964; MetaNetX MNXR103211.
- ATP [cytosol] + H2O [cytosol] + Putrescine [periplasm] → ADP [cytosol] + H+ [cytosol] + Phosphate [cytosol] + Putrescine [cytosol]. Putrescine transport via ABC system (periplasm) (EC 3.6.3.31), encoded by (HEJEAJ_00913 and HEJEAJ_00916 and HEJEAJ_00917) or (HEJEAJ_00634 and HEJEAJ_00913 and HEJEAJ_00916 and HEJEAJ_00917) or (HEJEAJ_00913 and HEJEAJ_00915 and HEJEAJ_00916 and HEJEAJ_00917) or (HEJEAJ_00914 and HEJEAJ_00915 and HEJEAJ_00916 and HEJEAJ_00917). Rhea 29995, 29996; MetaNetX MNXR103338.
- Sodium [periplasm] + Pyruvate [periplasm] → Sodium [cytosol] + Pyruvate [cytosol]. Pyruvate transport via sodium symport, no gene assigned. MetaNetX MNXR103387.
- P-methyltoluene [periplasm] → P-methyltoluene [cytosol]. P methyltoluene passive diffusion, no gene assigned. MetaNetX MNXR103388.
- Quinate [periplasm] ⇌ Quinate [cytosol]. Quinate transport (periplasm), no gene assigned. Rhea 35195, 35196; MetaNetX MNXR103397.
- H+ [periplasm] + Quinate [periplasm] → H+ [cytosol] + Quinate [cytosol]. Quinateproton symport transport, encoded by HEJEAJ_03189. MetaNetX MNXR103399.
- 3 hydroxydecanoic acid [periplasm] ⇌ 3 hydroxydecanoic acid [cytosol]. R 3 Hydroxy acid transport diffusion C100   periplasm, no gene assigned.
- 3 Hydroxy 4Z decenic acid [periplasm] ⇌ 3 Hydroxy 4Z decenic acid [cytosol]. R 3 Hydroxy acid transport diffusion C101   periplasm, no gene assigned.
- 3 hydroxy 5Z 8Z tetradecedienic acid [periplasm] ⇌ 3 hydroxy 5Z 8Z tetradecedienic acid [cytosol]. R 3 Hydroxy acid transport diffusion C142   periplasm, no gene assigned.
- 3 Hydroxy 10 phenyldecanoic acid [periplasm] ⇌ 3 Hydroxy 10 phenyldecanoic acid [cytosol]. R 3 Hydroxyphenyl acid transport diffusion C100   periplasm, no gene assigned.
- 3 Hydroxy 7 phenylheptanoic acid [periplasm] ⇌ 3 Hydroxy 7 phenylheptanoic acid [cytosol]. R 3 Hydroxyphenyl acid transport diffusion C70   periplasm, no gene assigned.
- 3 Hydroxy 8 phenyloctanoic acid [periplasm] ⇌ 3 Hydroxy 8 phenyloctanoic acid [cytosol]. R 3 Hydroxyphenyl acid transport diffusion C80   periplasm, no gene assigned.
- 3 Hydroxy 9 phenylnonanoic acid [periplasm] ⇌ 3 Hydroxy 9 phenylnonanoic acid [cytosol]. R 3 Hydroxyphenyl acid transport diffusion C90   periplasm, no gene assigned.
- ATP [cytosol] + H2O [cytosol] + D-Ribose [periplasm] → ADP [cytosol] + H+ [cytosol] + Phosphate [cytosol] + D-Ribose [cytosol]. D-ribose transport via ABC system (periplasm) (EC 3.6.3.17), encoded by HEJEAJ_01734 or HEJEAJ_03054. Rhea 29903, 29904; MetaNetX MNXR104034.
- ATP [cytosol] + H2O [cytosol] + Salmochelin-S4 [cytosol] → ADP [cytosol] + H+ [cytosol] + Phosphate [cytosol] + Salmochelin-S4 [periplasm]. Salmochelin S4 transport via ABC system periplasm, no gene assigned. MetaNetX MNXR104260.
- H+ [periplasm] + Shikimate [periplasm] → H+ [cytosol] + Shikimate [cytosol]. Shikimate transport in via proton symport (periplasm), encoded by HEJEAJ_00905 or HEJEAJ_03189. Rhea 28971, 28972; MetaNetX MNXR104393.
- ATP [cytosol] + H2O [cytosol] + Sulfite [periplasm] → ADP [cytosol] + H+ [cytosol] + Phosphate [cytosol] + Sulfite [cytosol]. Sulfite transport via ABC system (periplasm), encoded by (HEJEAJ_02232 and HEJEAJ_02233 and HEJEAJ_02234) or (HEJEAJ_02232 and HEJEAJ_02233 and HEJEAJ_02234 and HEJEAJ_02235). MetaNetX MNXR104458.
- Sodium [periplasm] + Sulfate [periplasm] → Sodium [cytosol] + Sulfate [cytosol]. Sulfate transport via sodium symport, encoded by HEJEAJ_00798.
- ATP [cytosol] + H2O [cytosol] + Taurine [periplasm] → ADP [cytosol] + H+ [cytosol] + Phosphate [cytosol] + Taurine [cytosol]. Taurine transport via ABC system (periplasm) (EC 3.6.3.36), encoded by HEJEAJ_03192. Rhea 14613, 14614; MetaNetX MNXR104732.
- H+ [periplasm] + L-Threonine [cytosol] → H+ [cytosol] + L-Threonine [periplasm]. L-threonine efflux transport via proton antiport (periplasm), encoded by HEJEAJ_00805. Rhea 28995, 28996; MetaNetX MNXR104851.
- 2 4 6 Trinitrotoluene [periplasm] → 2 4 6 Trinitrotoluene [cytosol]. Trinitrotoluene transport via diffusion  periplasm to cytosol  irreversible, no gene assigned.
- Toluene [periplasm] → Toluene [cytosol]. Toluene transport via diffusion, no gene assigned. MetaNetX MNXR104917.
- H+ [periplasm] + Tetracycline [periplasm] → H+ [cytosol] + Tetracycline [cytosol]. Tetracycline transport, no gene assigned.
- Urea [periplasm] ⇌ Urea [cytosol]. Urea transport via facilitate diffusion (periplasm), no gene assigned. Rhea 32799, 32800; MetaNetX MNXR105156.
- H+ [periplasm] + Potassium [periplasm] + Zinc [cytosol] → H+ [cytosol] + Potassium [cytosol] + Zinc [periplasm]. Zinc transport out via antiport (periplasm), encoded by HEJEAJ_00780 or HEJEAJ_02198 or (HEJEAJ_01554 and HEJEAJ_02823). MetaNetX MNXR105279.
- ATP [cytosol] + H2O [cytosol] + (2R,4S)-2-methyl-2,3,3,4-tetrahydroxytetrahydrofuran [periplasm] → ADP [cytosol] + H+ [cytosol] + (2R,4S)-2-methyl-2,3,3,4-tetrahydroxytetrahydrofuran [cytosol] + Phosphate [cytosol]. Autoinducer-2 ABC transporter, no gene assigned.
- (2R,4S)-2-methyl-2,3,3,4-tetrahydroxytetrahydrofuran [cytosol] → (2R,4S)-2-methyl-2,3,3,4-tetrahydroxytetrahydrofuran [periplasm]. Quorum signal AI-2 exporter, encoded by HEJEAJ_02815.
- Arsenate [periplasm] + H+ [periplasm] → Arsenate [cytosol] + H+ [cytosol]. Arsenate reversible transport via symport (periplasm), encoded by HEJEAJ_00722. MetaNetX MNXR96074.
- Arsenate [cytosol] + Sodium [periplasm] → Arsenate [periplasm] + Sodium [cytosol]. Arsenate transporter via sodium antiport (periplasm), encoded by HEJEAJ_03582. MetaNetX MNXR96075.
- ATP [cytosol] + Chromate [periplasm] + H2O [cytosol] → ADP [cytosol] + Chromate [cytosol] + H+ [cytosol] + Phosphate [cytosol]. Chromate transport via ABC system (periplasm), encoded by (HEJEAJ_02232 and HEJEAJ_02233 and HEJEAJ_02234) or (HEJEAJ_02232 and HEJEAJ_02233 and HEJEAJ_02234 and HEJEAJ_02235). MetaNetX MNXR96912.
- Chromate [cytosol] + H+ [periplasm] → Chromate [periplasm] + H+ [cytosol]. Chromate transport out via proton antiport (cytoplasm to periplasm), encoded by HEJEAJ_02592. MetaNetX MNXR96913.
- ATP [cytosol] + L-Cysteine [cytosol] + H2O [cytosol] → ADP [cytosol] + L-Cysteine [periplasm] + H+ [cytosol] + Phosphate [cytosol]. L-cysteine export via ABC system (cytoplasm to periplasm) (EC 3.6.3.21), encoded by HEJEAJ_03011 and HEJEAJ_03012. Rhea 29783, 29784; MetaNetX MNXR97026.
- ATP [cytosol] + L-Cysteine [periplasm] + H2O [cytosol] → ADP [cytosol] + L-Cysteine [cytosol] + H+ [cytosol] + Phosphate [cytosol]. L-cysteine uptake via ABC system (periplasm) (EC 3.6.3.21), encoded by HEJEAJ_03118. Rhea 29783, 29784; MetaNetX MNXR97025.
- L-Cysteine [cytosol] → L-Cysteine [periplasm]. L-cysteine export via facilitated transport, encoded by HEJEAJ_02834. Rhea 29655, 29656; MetaNetX MNXR97029.
- Fe2+ [periplasm] + GTP [cytosol] + H2O [cytosol] → Fe2+ [cytosol] + GDP [cytosol] + H+ [cytosol] + Phosphate [cytosol]. Iron (II) transport via ABC system (GTP) (periplasm), encoded by HEJEAJ_01525 or HEJEAJ_02314. MetaNetX MNXR99502.
- Fe2+ [cytosol] + H+ [periplasm] + Potassium [periplasm] → Fe2+ [periplasm] + H+ [cytosol] + Potassium [cytosol]. Iron(II) transport out via antiport (periplasm), encoded by HEJEAJ_02198 or (HEJEAJ_01554 and HEJEAJ_02823). MetaNetX MNXR99507.
- Glycine betaine [periplasm] + H+ [periplasm] → Glycine betaine [cytosol] + H+ [cytosol]. Glycine betaine transport via proton symport (periplasm), encoded by HEJEAJ_03189. MetaNetX MNXR100315.
- Glycine betaine [cytosol] + H+ [periplasm] → Glycine betaine [periplasm] + H+ [cytosol]. Glycine betaine transport via proton antiport (periplasm), encoded by HEJEAJ_00301.
- ATP [cytosol] + Reduced glutathione [cytosol] + H2O [cytosol] → ADP [cytosol] + Reduced glutathione [periplasm] + H+ [cytosol] + Phosphate [cytosol]. Glutathione export via ABC system (cytoplasm to periplasm), encoded by HEJEAJ_03011 and HEJEAJ_03012. Rhea 29787, 29788; MetaNetX MNXR100447.
- ATP [cytosol] + Reduced glutathione [periplasm] + H2O [cytosol] → ADP [cytosol] + Reduced glutathione [cytosol] + H+ [cytosol] + Phosphate [cytosol]. Reduced glutathione via ABC system (periplasm), encoded by HEJEAJ_00434. Rhea 29787, 29788; MetaNetX MNXR100448.
- ATP [cytosol] + H2O [cytosol] + L-Lysine [periplasm] → ADP [cytosol] + H+ [cytosol] + L-Lysine [cytosol] + Phosphate [cytosol]. L-lysine transport via ABC system (periplasm) (EC 3.6.3.21), encoded by HEJEAJ_00434. Rhea 29887, 29888; MetaNetX MNXR101265.
- H+ [periplasm] + L-Lysine [cytosol] → H+ [cytosol] + L-Lysine [periplasm]. L-lysine transport out via proton antiport (cytoplasm to periplasm), encoded by HEJEAJ_00174. MetaNetX MNXR101267.
- ATP [cytosol] + H2O [cytosol] + Protoheme [periplasm] → ADP [cytosol] + H+ [cytosol] + Protoheme [cytosol] + Phosphate [cytosol]. Protoheme transport via ABC system  periplasm to cytosol, no gene assigned.
- ATP [cytosol] + H2O [cytosol] + Protoheme [cytosol] → ADP [cytosol] + H+ [cytosol] + Protoheme [periplasm] + Phosphate [cytosol]. Protoheme transport via ABC system (periplasm) (EC 3.6.3.41), encoded by (HEJEAJ_01826 and HEJEAJ_01828) or (HEJEAJ_01826 and HEJEAJ_01827 and HEJEAJ_01828) or (HEJEAJ_01826 and HEJEAJ_01828 and HEJEAJ_01830). Rhea 19261, 19262; MetaNetX MNXR102624.
- H+ [periplasm] + L-Phenylalanine [periplasm] → H+ [cytosol] + L-Phenylalanine [cytosol]. L-phenylalanine reversible transport via proton symport (periplasm), encoded by HEJEAJ_01163. Rhea 28923, 28924; MetaNetX MNXR102635.
- L-Phenylalanine [cytosol] → L-Phenylalanine [periplasm]. L-phenylalanine transport out (periplasm), encoded by HEJEAJ_01163.
- H+ [periplasm] + L-Tryptophan [periplasm] → H+ [cytosol] + L-Tryptophan [cytosol]. L-tryptophan reversible transport via proton symport (periplasm), encoded by HEJEAJ_01163. Rhea 28879, 28880; MetaNetX MNXR104950.
- L-Tryptophan [cytosol] → L-Tryptophan [periplasm]. L-tryptophan transport out (periplasm), encoded by HEJEAJ_01163.
- H+ [periplasm] + L-Tyrosine [periplasm] → H+ [cytosol] + L-Tyrosine [cytosol]. L-tyrosine reversible transport via proton symport (periplasm), encoded by HEJEAJ_01163. Rhea 28875, 28876; MetaNetX MNXR105003.
- L-Tyrosine [cytosol] → L-Tyrosine [periplasm]. L-tyrosine transport out (periplasm), encoded by HEJEAJ_01163.